Prostaglandin biosynthesis in Homo sapiens
Subsystem of blankName (saracardoso/Metabolic_Models), a genome-scale metabolic model of Homo sapiens. It holds 61 reactions and 39 genes.

- arachidonate + 2 O2 => prostaglandin G2 in the endoplasmic reticulum. MAR01305 (EC 1.14.99.1), encoded by PTGS2 or PTGS1. PMID 4521806, 4776443. Closed in the default model.
- 2 H+ + prostaglandin G2 => H2O + prostaglandin H2 in the endoplasmic reticulum. MAR01307 (EC 1.14.99.1), encoded by PTGS2 or PTGS1. PMID 4514999. Closed in the default model.
- prostaglandin H2 => prostaglandin I2 in the endoplasmic reticulum. MAR01308 (EC 5.3.99.4), encoded by PTGIS. PMID 15115769. Closed in the default model.
- prostaglandin H2 => thromboxane A2 in the endoplasmic reticulum. MAR01313 (EC 5.3.99.5), encoded by TBXAS1. PMID 7925341, 11465543.
- H2O + thromboxane A2 => thromboxane B2 in the endoplasmic reticulum. MAR01315, no gene assigned. Closed in the default model.
- 6-oxo-prostaglandin F1alpha => H2O + prostaglandin I2 in the endoplasmic reticulum. MAR01310, no gene assigned. PMID 10534257. Closed in the default model.
- 11-dehydro-thromboxane B2 + H+ + NADH <=> NAD+ + thromboxane B2 in the cytosol. NAD Dependent 11-Hydroxythromboxane B2 Dehydrogenase, no gene assigned.
- 6-oxo-prostaglandin E1 + H+ + NADH <=> 6-oxo-prostaglandin F1alpha + NAD+ in the cytosol. MAR01319, no gene assigned.
- 6-oxo-prostaglandin F1alpha => H2O + prostaglandin I2 in the cytosol. MAR01318, no gene assigned. Closed in the default model.
- 6-oxo-prostaglandin F1alpha + 2 H+ + 2 NADH <=> H2O + 2 NAD+ + prostaglandin F1alpha in the cytosol. MAR01320, no gene assigned.
- H2O + prostaglandin A2 => prostaglandin E2 in the cytosol. MAR01321 (EC 4.2.1.-), encoded by RPP14 or SCARF2. PMID 10200320, 234423. Closed in the default model.
- H2O + prostaglandin B2 <=> prostaglandin E2 in the cytosol. MAR01324, no gene assigned. PMID 11447235.
- H2O + prostaglandin-PGE2-glyceryl ester <=> glycerol + H+ + prostaglandin E2 in the cytosol. MAR01341 (EC 3.1.-.-), no gene assigned. PMID 11447235.
- H2O + prostaglandin-PGE2-1-glyceryl ester <=> glycerol + H+ + prostaglandin E2 in the cytosol. MAR01342 (EC 3.1.-.-), no gene assigned. PMID 11447235.
- H2O + prostaglandin-PGE2-3-glyceryl ester <=> glycerol + H+ + prostaglandin E2 in the cytosol. MAR01343 (EC 3.1.-.-), no gene assigned. PMID 11447235.
- 2-arachidonoylglycerol + H2O <=> arachidonate + glycerol + H+ in the cytosol. MAR01347 (EC 3.5.1.99), encoded by FAAH. PMID 12023533, 11585048.
- arachidonate + ethanolamine => anandamide + H2O in the cytosol. MAR01346 (EC 3.5.1.99), encoded by FAAH. PMID 11585048, 12023533, 12060782, 11585048.
- arachidonate + O2- => 12-peroxy-(5Z,8Z,10E,14Z)-eicosatetraenoate + H+ in the cytosol. MAR01364, no gene assigned. PMID 2123555. Closed in the default model.
- 12-peroxy-(5Z,8Z,10E,14Z)-eicosatetraenoate + ascorbate + O2 => 11,15-cyclo-12,14-cycloperoxy-8-hydroperoxy-(5Z,9E)-eicosadienoate + monodehydroascorbate in the cytosol. MAR01365, no gene assigned. PMID 2123555.
- 11,15-cyclo-12,14-cycloperoxy-8-hydroperoxy-(5Z,9E)-eicosadienoate + 4 H+ <=> 11,15-cyclo-8,12,14-trihydroxy-(5Z,9E)-eicosadienoic acid + H2O in the cytosol. MAR01366, no gene assigned. PMID 2123555.
- prostaglandin A2 => prostaglandin C2 in the cytosol. MAR01322 (EC 5.3.-.-), no gene assigned. PMID 234423. Closed in the default model.
- prostaglandin B2 => prostaglandin C2 in the cytosol. MAR01323 (EC 5.3.3.9), no gene assigned. PMID 234423. Closed in the default model.
- 15-keto-prostaglandin F2alpha + H+ + NADH <=> NAD+ + prostaglandin F2alpha in the cytosol. MAR01328, no gene assigned.
- NAD+ + prostaglandin F2alpha => H+ + NADH + prostaglandin H2 in the cytosol. MAR01325 (EC 1.1.1.188), encoded by AKR1C3.
- prostaglandin H2 => prostaglandin E2 in the cytosol. MAR01312 (EC 5.3.99.3), encoded by PTGES3 or PTGES2 or PTGES. PMID 10922363. Closed in the default model.
- prostaglandin H2 => prostaglandin D2 in the cytosol. MAR01330 (EC 5.3.99.2), encoded by PTGDS or HPGDS. Closed in the default model.
- H+ + NADPH + prostaglandin D2 <=> NADP+ + prostaglandin F2alpha in the cytosol. MAR01329 (EC 1.1.1.188), encoded by AKR1C3.
- NADP+ + prostaglandin F2alpha => H+ + NADPH + prostaglandin H2 in the cytosol. MAR01326 (EC 1.1.1.188), encoded by AKR1C3. PMID 12543809, 7948008.
- 12(S)-HHT + H+ + malonic-dialdehyde <=> prostaglandin H2 in the cytosol. MAR01339 (EC 5.3.99.5), encoded by TBXAS1. PMID 6812567, 6440597, 11097184, 6440597.
- NADP+ + prostaglandin F2alpha => H+ + NADPH + prostaglandin E2 in the cytosol. MAR01327 (EC 1.1.1.184, 1.1.1.189), encoded by DHRS4 or CBR1 or CBR3 or AKR1C3. Closed in the default model.
- H2O + prostaglandin J2 <=> prostaglandin D2 in the cytosol. MAR01332, no gene assigned. PMID 9755286, 10200320, 10200320, 11786541, 8521498, 8521498, 11786541.
- 15-deoxy-PGD2 + H2O <=> prostaglandin D2 in the cytosol. MAR01334, no gene assigned. PMID 8521498, 11786541.
- 15-dehydro-prostaglandin D2 + H+ + NADPH <=> NADP+ + prostaglandin D2 in the cytosol. MAR01336, no gene assigned.
- 15-deoxy-delta-12,14-PGD2 + H2O <=> prostaglandin D2 in the cytosol. MAR01338, no gene assigned.
- 9-deoxy-delta12-PGD2 + H2O <=> 2 H+ + prostaglandin D2 in the cytosol. MAR01383, no gene assigned. PMID 9755286.
- H2O + prostaglandin J2 <=> prostaglandin D2 in the endoplasmic reticulum. MAR01333, no gene assigned. PMID 9755286, 10200320, 10200320, 11786541, 8521498, 8521498, 11786541.
- delta-12-prostaglandin J2 + H2O => prostaglandin D2 in the endoplasmic reticulum. MAR01335, no gene assigned. PMID 9755286. Closed in the default model.
- 13,14-dihydro-15-keto-PGD2 <=> 15-dehydro-prostaglandin D2 + 2 H+ in the cytosol. MAR01337, no gene assigned.
- 15-oxo-prostaglandin E2-glyceryl ester + H+ + NADPH <=> NADP+ + prostaglandin-PGE2-glyceryl ester in the cytosol. MAR01344 (EC 1.1.1.141), encoded by HPGD.
- H2O + prostaglandin-PGB2-glyceryl ester <=> prostaglandin-PGE2-glyceryl ester in the cytosol. MAR01345, no gene assigned. PMID 11447235.
- 2-arachidonoylglycerol + O2 => 12-hydroperoxyeicosatetraenoate-glyceryl-ester in the cytosol. MAR01350 (EC 1.14.99.1), encoded by PTGS2 or PTGS1. PMID 12244105.
- GSH + prostaglandin A2 <=> S-(PGA2)-glutathione in the cytosol. MAR01370 (EC 2.5.1.18), encoded by MGST1 or GSTO2 or GSTP1 or MGST2 or GSTT2 or GSTZ1 or GSTT2B or GSTM1 or GSTM5 or GSTM3 or MGST3 or PTGES or GSTO1 or HPGDS or GSTM4 or GSTA4 or GSTA3 or GSTA5 or GSTK1 or GSTM2 or GSTA1 or GSTA2. PMID 9755286.
- 15-deoxy-delta-12,14-PGJ2 + H2O <=> delta-12-prostaglandin J2 in the cytosol. MAR01374, no gene assigned.
- delta-12-prostaglandin J2 <=> prostaglandin J2 in the cytosol. MAR01373, no gene assigned.
- GSH + prostaglandin J2 <=> S-(PGJ2)-glutathione in the cytosol. MAR01367 (EC 1.1.1.188, 2.5.1.18), encoded by MGST1 or GSTO2 or GSTP1 or MGST2 or GSTT2 or GSTZ1 or GSTT2B or GSTM1 or GSTM5 or GSTM3 or MGST3 or PTGES or GSTO1 or HPGDS or GSTM4 or GSTA4 or GSTA3 or GSTA5 or AKR1C3 or GSTK1 or GSTM2 or GSTA1 or GSTA2. PMID 9755286, 9755286.
- delta-12-prostaglandin J2 + GSH <=> S-(9-deoxy-delta9,12-PGD2)-glutathione in the cytosol. MAR01379 (EC 2.5.1.18), encoded by MGST1 or GSTO2 or GSTP1 or MGST2 or GSTT2 or GSTZ1 or GSTT2B or GSTM1 or GSTM5 or GSTM3 or MGST3 or PTGES or GSTO1 or HPGDS or GSTM4 or GSTA4 or GSTA3 or GSTA5 or GSTK1 or GSTM2 or GSTA1 or GSTA2. PMID 9755286.
- H+ + NADPH + S-(9-deoxy-delta9,12-PGD2)-glutathione <=> NADP+ + S-(11-OH-9-deoxy-delta9,12-PGD2)-glutathione in the cytosol. MAR01382 (EC 1.1.1.188), encoded by AKR1C3. PMID 9755286.
- 15-deoxy-prostaglandin J2 + H2O => prostaglandin J2 in the cytosol. MAR01375, no gene assigned. PMID 10200320, 8521498, 11786541. Closed in the default model.
- 15-deoxy-prostaglandin J2 + H2O => delta-12-prostaglandin J2 in the cytosol. MAR01376, no gene assigned. PMID 11786541, 8521498, 11786541, 8521498. Closed in the default model.
- 9-deoxy-delta12-PGD2 + GSH <=> S-(9-deoxy-delta12-PGD2)-glutathione in the cytosol. MAR01384 (EC 2.5.1.18), encoded by MGST1 or GSTO2 or GSTP1 or MGST2 or GSTT2 or GSTZ1 or GSTT2B or GSTM1 or GSTM5 or GSTM3 or MGST3 or PTGES or GSTO1 or HPGDS or GSTM4 or GSTA4 or GSTA3 or GSTA5 or GSTK1 or GSTM2 or GSTA1 or GSTA2. PMID 9755286.
- H+ + NADPH + S-(9-deoxy-delta12-PGD2)-glutathione <=> NADP+ + S-(11-hydroxy-9-deoxy-delta12-PGD2)-glutathione in the cytosol. MAR01387 (EC 1.1.1.188), encoded by AKR1C3. PMID 9755286.
- dihomo-gamma-linolenate + O2 => 15-HpETrE in the cytosol. MAR01388 (EC 1.13.11.33), encoded by ALOX15 or ALOX15B.
- 15(S)-HETrE + H2O <=> 15-HpETrE + 2 H+ in the cytosol. MAR01389, no gene assigned. PMID 10617998, 1329675.
- dihomo-gamma-linolenate + 2 O2 => prostaglandin G1 in the cytosol. MAR01390 (EC 1.14.99.1), encoded by PTGS2 or PTGS1. PMID 9115911, 9732298. Closed in the default model.
- dihomo-gamma-linolenate + 2 O2 => prostaglandin G1 in the endoplasmic reticulum. MAR01391 (EC 1.14.99.1), encoded by PTGS2 or PTGS1. PMID 9115911, 9732298.
- 2 H+ + prostaglandin G1 <=> H2O + prostaglandin H1 in the endoplasmic reticulum. MAR01393 (EC 1.14.99.1), encoded by PTGS2 or PTGS1.
- H2O + prostaglandin A1 => prostaglandin E1 in the cytosol. MAR01395 (EC 4.2.1.-), encoded by RPP14 or SCARF2. PMID 234423. Closed in the default model.
- prostaglandin E1 => prostaglandin H1 in the cytosol. MAR01394 (EC 5.3.99.3), encoded by PTGES3 or PTGES2 or PTGES. PMID 9732298, 9115911. Closed in the default model.
- GSH + prostaglandin A1 <=> S-(PGA1)-glutathione in the cytosol. MAR01398 (EC 2.5.1.18), encoded by MGST1 or GSTO2 or GSTP1 or MGST2 or GSTT2 or GSTZ1 or GSTT2B or GSTM1 or GSTM5 or GSTM3 or MGST3 or PTGES or GSTO1 or HPGDS or GSTM4 or GSTA4 or GSTA3 or GSTA5 or GSTK1 or GSTM2 or GSTA1 or GSTA2. PMID 9755286.
- prostaglandin A1 => prostaglandin C1 in the cytosol. MAR01401 (EC 5.3.3.9), no gene assigned. PMID 234423. Closed in the default model.
- prostaglandin B1 => prostaglandin C1 in the cytosol. MAR01402 (EC 5.3.3.9), no gene assigned. PMID 234423. Closed in the default model.